Reactions with no subsystem in Streptococcus mitis
Subsystem of 28037.232 (emmamglass/Bacterial_Pathogens_GENRE_Database), a genome-scale metabolic model of Streptococcus mitis. It holds 119 reactions and 129 genes.
Identifiers like ssob:DK181_05665 are KEGG genes, often of other species, which seem to stand in for this genome's matching genes.

- UDP-L-arabinofuranose <-> UDP-L-arabinose in the cytosol. Os03g0599800 protein (EC 5.4.99.30), encoded by ssob:DK181_05665.
- Dihydrolipoamide + NAD <-> Lipoamide + NADH + H+ in the cytosol. Dihydrolipoamide Dehydrogenase (EC 1.8.1.4), encoded by strn:SNAG_0996.
- Pyruvate + H+ + Lipoamide -> S-Acetyldihydrolipoamide + CO2 in the cytosol. PYRUVATEDECARB-RXN (EC 1.2.4.1), encoded by sgo:SGO_1132 or sor:SOR_0987.
- H+ + 3-Methyl-2-oxobutanoate + Lipoamide -> S-(2-Methylpropionyl)-dihydrolipoamide + CO2 in the cytosol. 3-Methyl-2-Oxobutanoate:Lipoamide Oxidoreductase(Decarboxylating And Acceptor-2-Methylpropanoylating) (EC 1.2.4.4), encoded by sta:STHERM_c19760.
- 2-Oxo-3-methylvalerate + H+ + Lipoamide <-> S-(2-Methylbutanoyl)-dihydrolipoamide + CO2 in the cytosol. 2-oxoisovalerate dehydrogenase, putative / 3-methyl-2-oxobutanoate dehydrogenase, putative / branched-chain alpha-keto acid dehydrogenase E1 alpha subunit, putative (EC 1.2.4.4), encoded by sta:STHERM_c19760.
- 4MOP + Lipoamide <-> S-(3-Methylbutanoyl)-dihydrolipoamide-E + CO2 in the cytosol. 4-Methyl-2-Oxopentanoate:[Dihydrolipoyllysine-Residue (2-Methylpropanoyl)Transferase] Lipoyllysine 2-Oxidoreductase (Decarboxylating, Acceptor-2-Methylpropanoylating) (EC 1.2.4.4), encoded by sta:STHERM_c19760.
- ADPglucose <-> Amylose + ADP in the cytosol. Starch Synthase (EC 2.4.1.21), encoded by sgw:D7D53_03960 or mzi:HWN40_06670.
- 2 Amylose <-> Starch in the cytosol. 1,4-alpha-glucan branching enzyme / starch branching enzyme class II (SBE2-1) (EC 2.4.1.18), encoded by tjr:TherJR_2184 or smb:smi_1166.
- H2O + Starch <-> Maltose in the cytosol. [matodextrin has been excluded, C unbalanced]beta-amylase (BMY1) / 1,4-alpha-D-glucan maltohydrolase (EC 3.2.1.2), encoded by smb:smi_0750 or smb:smi_1104.
- Starch <-> Dextrin in the cytosol. Alpha-Amylase, Amy3, Putative / 1,4-Alpha-D-Glucan Glucanohydrolase, Putative (EC 3.2.1.1), encoded by smb:smi_0750.
- Dextrin + 2 H2O <-> 2 ALPHA-D-GLUCOSE in the cytosol. Isomaltase (EC 3.2.1.10), encoded by tur:AT726_07565.
- H2O + Dextrin <-> ALPHA-D-GLUCOSE in the cytosol. R06199 (EC 3.2.1.10, 3.2.1.3), encoded by tur:AT726_07565.
- dTDPglucose <-> dTDP-galactose in the cytosol. dTDPglucose 4-epimerase (EC 5.1.3.2), encoded by smb:smi_0341 or spv:SPH_1720.
- 2-Hydroxyethyl-ThPP + Pyruvate <-> TPP + (2S)-2-hydroxy-2-methyl-3-oxobutanoate in the cytosol. (S)-2-Acetolactate pyruvate-lyase (carboxylating) (EC 2.2.1.6), encoded by smb:smi_1825 or spn:SP_0446.
- 2-Oxobutyrate + 2-Hydroxyethyl-ThPP <-> 2-Aceto-2-hydroxybutanoate + TPP in the cytosol. (S)-2-Aceto-2-hydroxybutanoate pyruvate-lyase (carboxylating) (EC 2.2.1.6), encoded by smb:smi_1825 or spn:SP_0446.
- Pyruvate + 2-Hydroxyethyl-ThPP <-> TPP + ALCTT in the cytosol. 2-Acetolactate pyruvate-lyase (carboxylating) (EC 2.2.1.6), encoded by smb:smi_1825 or spn:SP_0446.
- H2S + 3 H2O + NADP <-> Sulfite + NADPH + 5 H+ in the cytosol. Hydrogen Sulfide Nadp Oxidoreductase, encoded by vni:VIBNI_B0047 or rpc:RPC_0660.
- H2S2O3 + O-Acetyl-L-serine + trdrd <-> Acetate + H+ + Sulfite + L-Cysteine + trdox in the cytosol. O3-Acetyl-L-serine acetate-lyase (adding hydrogen sulfide) (EC 2.5.1.47, 2.5.1.49), encoded by sor:SOR_0849 or aqt:FN924_14105 or smb:smi_2060.
- L-Cysteine + O-Succinyl-L-homoserine -> Cystathionine + Succinate + H+ in the cytosol. O-Succinylhomoserine (Thiol)-Lyase (EC 2.5.1.48), encoded by spd:SPD_1353.
- Thioether + O-Succinyl-L-homoserine <-> Succinate + Homocysteine in the cytosol. O4 Succinyl L Homoserine Hydrogen Sulfide S 3 Amino 3 Carboxypropyl Transferase; O Succinyl L Homoserine Succinate Lyase Adding Hydrogen Sulfide, encoded by spd:SPD_1353.
- 0.5 L-Alanine + 0.25 L-Arginine + 0.5 L-Asparagine + 0.5 L-Aspartate + 0.05 L-Cysteine + 0.25 L-Glutamine + 0.5 L-Glutamate + 0.5 Glycine + 0.05 L-Histidine + 0.5 L-Isoleucine + 0.5 L-Leucine + 0.5 L-Lysine + 0.25 L-Methionine + 0.5 L-Phenylalanine + 0.25 L-Proline + 0.5 L-Serine + 0.5 L-Threonine + 0.05 L-Tryptophan + 0.25 L-Tyrosine + 0.5 L-Valine + H2O + 20 ATP -> Protein biosynthesis + 20 ADP + 20 Phosphate in the cytosol. Protein biosynthesis, no gene assigned.
- 0.4 Protein biosynthesis + 0.15 RNA transcription + 0.05 DNA replication + 0.05 Lipid + 0.2 Cell Wall polymer + 0.2 Cofactor Pool + 20 H2O + 20 ATP -> Biomass + 20 ADP + 20 Phosphate in the cytosol. Biomass Reaction, no gene assigned.
- 0.4928 L-Glutamate + 0.7723 Glycine + 0.5051 L-Alanine + 0.6114 L-Lysine + 0.2801 L-Aspartate + 0.3653 L-Arginine + 0.4928 L-Glutamine + 0.4091 L-Serine + 0.2145 L-Methionine + 0.1028 L-Tryptophan + 0.3329 L-Phenylalanine + 0.2097 L-Tyrosine + 0.1073 L-Cysteine + 0.6555 L-Leucine + 0.1546 L-Histidine + 0.3041 L-Proline + 0.2801 L-Asparagine + 0.5807 L-Valine + 0.3526 L-Threonine + 0.5107 L-Isoleucine <-> Protein in the cytosol. Protein synthesis (B. subtilis), no gene assigned.
- 1.527 L-Glutamate + 0.044 Glycine + 1.153 L-Alanine + 5.7e-05 L-Lysine + 0.414 L-Aspartate + 0.096 L-Arginine + 0.612 L-Serine + 0.123 L-Methionine + 0.004 L-Tryptophan + 0.313 L-Phenylalanine + 0.244 L-Tyrosine + 1.509 L-Leucine + 0.091 L-Histidine + 0.762 L-Proline + 0.249 L-Valine + 0.175 L-Threonine + 0.464 L-Isoleucine + 0.031 L-Cystine <-> Protein in the cytosol. Protein Synthesis C, no gene assigned.
- Protein <-> L-Glutamyl-tRNA-Glu in the cytosol. rxn05787, no gene assigned.
- 33 ATP + 26 L-Glutamate + 12 tRNA-Glu <-> 22 PPi + 43 AMP + 39 H+ + 6 L-Glutamyl-tRNA-Glu in the cytosol. L Glutamate Trna Glu Ligase Amp Forming, no gene assigned.
- ATP + L-Glutamate <-> PPi + AMP + L-Glutamyl-tRNA-Glu in the cytosol. Glutamyl-tRNA synthetase, mitochondrial, no gene assigned.
- tRNA precursor + 2 CTP + ATP <-> tRNA with a 3' CCA end + 3 PPi in the cytosol. CTP,CTP,ATP:tRNA cytidylyl,cytidylyl,adenylyltransferase (EC 2.7.7.72), encoded by bbev:BBEV_1179 or std:SPPN_07630 or cni:Calni_0967.
- tRNA with a 3' CC + ATP <-> PPi + H+ + tRNA with a 3' CCA end in the cytosol. ATP:tRNA adenylyltransferase (EC 2.7.7.72), encoded by bbev:BBEV_1179 or std:SPPN_07630 or cni:Calni_0967.
- CTP + tRNA precursor <-> tRNA with a 3' cytidine + PPi in the cytosol. CTP:tRNA cytidylyltransferase (EC 2.7.7.72), encoded by bbev:BBEV_1179 or std:SPPN_07630 or cni:Calni_0967.
- CTP + tRNA with a 3' cytidine <-> tRNA with a 3' CC + PPi + H+ in the cytosol. CTP:tRNA cytidylyltransferase (EC 2.7.7.72), encoded by bbev:BBEV_1179 or std:SPPN_07630 or cni:Calni_0967.
- DNA 5'-phosphate + NAD <-> Nicotinamide ribonucleotide + DNA + AMP in the cytosol. (Deoxyribonucleotide)n:5'-phospho-(deoxyribonucleotide)m ligase (AMP-forming, NMN-forming) (EC 6.5.1.2), encoded by eex:EZJ17_02505 or snd:MYY_1165 or rum:CK1_05510 or rmc:RMONA_03735.
- DNA 5'-phosphate + ATP <-> PPi + AMP + DNA in the cytosol. (Deoxyribonucleotide)n:5'-phospho-(deoxyribonucleotide)m ligase (AMP-forming) (EC 6.5.1.1), encoded by paut:Pdca_35080 or mgos:DIU38_006105.
- NADH + 2 H+ + Riboflavin <-> Reduced riboflavin + NAD in the cytosol. Reduced-Riboflavin:Nad+ Oxidoreductase (EC 1.5.1.30, 1.5.1.41), encoded by lpw:LpgJCM5343_16810 or lga:LGAS_1750 or lpw:LpgJCM5343_16820.
- NADH + FAD + H+ <-> FADH2 + NAD in the cytosol. Fadh2:Nad+ Oxidoreductase (EC 1.5.1.37), encoded by lpw:LpgJCM5343_16810 or lga:LGAS_1750 or lpw:LpgJCM5343_16820.
- 2 GTP <-> 2 PPi + 2 H+ + cdiGMP in the cytosol. Pled (EC 2.7.7.65), encoded by gba:J421_2715 or wsu:WS0344 or afl:Aflv_1936 or csq:CSCA_1240 or vai:BU251_08530 or asoc:CB4_03438 or pseg:D3H65_14115 or sphn:BV902_20090 or avi:Avi_1750 or mev:Metev_1159.
- cdiGMP + H2O <-> 5'-Phosphoguanylyl(3'->5')guanosine + H+ in the cytosol. Phosphodiesterase (Misleading) (EC 3.1.4.52), encoded by vqi:CCZ37_04540.
- 1,2-Diacyl-3-O-(alpha-D-glucopyranosyl)-sn-glycerol + UDP-glucose <-> Glcalpha1->2Glcalpha1->3acyl2Gro + UDP in the cytosol. Udp-Glucose:1,2-Diacyl-3-O-(Alpha-D-Glucopyranosyl)-Sn-Glycerol (1->2) Glucosyltransferase (EC 2.4.1.208), encoded by efu:HMPREF0351_10963.
- Adenosine 3-5-bisphosphate + H2O -> Phosphate + AMP in the cytosol. 3'(2'),5'-BISPHOSPHATE-NUCLEOTIDASE-RXN (EC 3.1.3.7), encoded by roc:HF520_08895 or sgw:D7D53_02690 or dal:Dalk_2742.
- 2 Cellulose + H2O <-> CELB in the cytosol. R06200 (EC 3.2.1.4, 3.2.1.91), encoded by kcr:Kcr_1605.
- Adenylylselenate + ATP <-> 3'-Phosphoadenylylselenate + ADP + H+ in the cytosol. ATP:adenylylsulfate 3'-phosphotransferase (EC 2.7.1.25), encoded by bob:GN304_01215 or gur:Gura_3828 or rpe:RPE_1761 or rpd:RPD_1153 or fer:FNB15_04195 or bvl:BF3285c1_0489 or cfm:BJL90_12025 or eol:Emtol_2060.
- Acyl-[acyl-carrier protein] + Glycerol-3-phosphate <-> 1-Acyl-sn-glycerol 3-phosphate + ACP in the cytosol. acyl-ACP:sn-glycerol-3-phosphate 1-O-acyltransferase (EC 2.3.1.15), encoded by smb:smi_0896 or std:SPPN_00590.
- 1-Acyl-sn-glycerol 3-phosphate + Acyl-[acyl-carrier protein] <-> 1,2-diacyl-sn-glycerol 3-phosphate + ACP in the cytosol. acyl-ACP:1-acyl-sn-glycerol-3-phosphate 2-O-acyltransferase (EC 2.3.1.51), encoded by sgw:D7D53_06025.
- H2O <-> 1,2-diacyl-sn-glycerol 3-phosphate in the cytosol. glycoprotein-phosphatidylinositol phosphatidohydrolase (EC 3.1.4.50), no gene assigned.
- Octadecenoyl-ACP + 0.72 Palmitoyl-ACP + 0.1 Tetradecenoyl-ACP + Glycerol-3-phosphate + 0.04 Myristoyl-ACP + 0.14 Hexadecenoyl-ACP <-> 1,2-diacyl-sn-glycerol 3-phosphate + 2 ACP in the cytosol. Phosphatidic acid synthase (Ecoli), no gene assigned.
- 18 H+ + 15 Butyryl-ACP + 4 Malonyl-acyl-carrierprotein- <-> 4 CO2 + 4 3-Oxohexanoyl-[acp] + 15 ACP in the cytosol. Butyryl [Acyl Carrier Protein] Malonyl [Acyl Carrier Protein] C Acyltransferase Decarboxylating, no gene assigned.
- Glycerol-3-phosphate + Myristoyl-ACP <-> 1-tetradecanoyl-sn-glycerol 3-phosphate + ACP in the cytosol. glycerol-3-phosphate acyltransferase (C14:0) (EC 2.3.1.15), no gene assigned.
- 1-tetradecanoyl-sn-glycerol 3-phosphate + H+ + Myristoyl-ACP <-> 1,2-ditetradecanoyl-sn-glycerol 3-phosphate + ACP in the cytosol. 1-tetradecanoyl-sn-glycerol 3-phosphate O-acyltransferase (n-C14:0) (EC 2.3.1.51), no gene assigned.
- 6 NADPH + 9 H+ + strcoa + 3 D-methylmalonyl-CoA + ACP <-> 3 H2O + 6 NADP + 4 CoA + 3 CO2 in the cytosol. rxn45246_c, no gene assigned.
- 13 NADPH + 12 H+ + Acetoacetyl-ACP + 6 Malonyl-acyl-carrierprotein- <-> Hexadecenoyl-ACP + 7 H2O + 13 NADP + 6 CO2 + 6 ACP in the cytosol. Fatty acid biosynthesis (n-C16:1), no gene assigned.
- 3 NADPH + O2 + 2 H+ + Dodecanoyl-ACP + Malonyl-acyl-carrierprotein- <-> 3 H2O + 3 NADP + CO2 + ACP + Tetradecenoyl-ACP in the cytosol. fatty-acyl-ACP synthase (n-C14:1ACP), mitochondrial, no gene assigned.
- 15 NADPH + 15 H+ + 8 Malonyl-acyl-carrierprotein- + Acyl-[acyl-carrier protein] <-> 8 H2O + 15 NADP + 8 CO2 + 8 ACP + Octadecenoyl-ACP in the cytosol. rxn11310, no gene assigned.
- 1,2-Diacyl-sn-glycerol ditetradecanoyl + ATP <-> 1,2-ditetradecanoyl-sn-glycerol 3-phosphate + ADP in the cytosol. diacylglycerol kinase (n-C14:0) (EC 2.7.1.107), no gene assigned.
- CDP-1,2-ditetradecanoylglycerol + H2O <-> CMP + H+ + 1,2-ditetradecanoyl-sn-glycerol 3-phosphate in the cytosol. CDP-Diacylglycerol pyrophostatase (n-C14:0) (EC 3.6.1.26), no gene assigned.
- N-Acetylmuramoyl-Ala + H2O <-> N-Acetyl-D-muramoate + L-Alanine in the cytosol. N-Acetylmuramoyl-Ala amidohydrolase (EC 3.5.1.28), encoded by aur:HMPREF9243_1865 or dpm:FNV33_04275 or snu:SPNA45_00339 or cbut:ATN24_10650 or roc:HF520_02550 or aoe:Clos_2439 or cdy:F3K33_24735 or thl:TEH_08900 or ssuy:YB51_3435 or lji:ELX58_00760 or stn:STND_1949 or bhan:CGC63_04110.
- 1,3-Bisphospho-D-glycerate + H2O -> 3-Phosphoglycerate + Phosphate + H+ in the cytosol. Acylphosphatase (EC 3.6.1.7), encoded by spn:SP_1974.
- H2O + ATP + Selenomethionine <-> Se-Adenosylselenomethionine + Phosphate + PPi + H+ in the cytosol. Atp:L-Selenomethione S-Adenosyltransferase (EC 2.5.1.6), encoded by ski:D7D50_07025.
- 9 ATP + 2 Mevalonic acid -> 9 ADP + 11 H+ + 9 5-phosphomevalonate in the cytosol. Atp R Mevalonate 5 Phosphotransferase, encoded by std:SPPN_02315.
- Protein asparagine + Oligosaccharide-PP-Dol <-> Glycoprotein with the oligosaccharide chain attached by N-glycosyl linkage to protein L-asparagine + Dolichyl diphosphate in the cytosol. Dolichyl-Diphosphooligosaccharide:Protein-L-Asparagine Oligopolysaccharidotransferase (EC 2.4.1.119, 2.4.99.18), encoded by nfn:NFRAN_1376.
- Monocarboxylic acid amide + H2O <-> Carboxylic acid + NH3 in the cytosol. Monocarboxylic acid amide amidohydrolase (EC 3.5.1.4), encoded by fbt:D770_25305 or vei:Veis_0353 or lagg:B0E33_10030.
- 2-Dehydro-D-galactonate + NADP <-> 2,5-diketo-D-gluconate + NADPH + H+ in the cytosol. 2-dehydro-L-idonate:NADP+ 5-oxidoreductase (EC 1.1.1.274), encoded by strc:AA958_28790.
- (2Z,6Z,10Z,14Z,18Z,22Z,26Z,30Z,34E,38E)-3,7,11,15,19,23,27,31,35,39,43-undecamethyltetratetraconta-2,6,10,14,18,22,26,30,34,38,42-undecaen-1-yl phosphate + UDP-glucose <-> alpha-D-Glucopyranosyl-diphospho-ditrans,octacis-undecaprenol + UMP in the cytosol. UDP-glucose:ditrans,octacis-undecaprenyl-phosphate glucose phosphotransferase (EC 2.7.8.31), encoded by hni:W911_04430 or pbor:BSF38_00473.
- 30 UDP-N-acetyl-D-galactosamine + 30 H2O + 30 UDP-glucose <-> tcam + 30 UDP + 60 H+ + 30 UMP in the cytosol. Minor Teichoic Acid Synthesis (N=30), no gene assigned.
- H2O + 30 UDP-glucose + 30 UDP-N-acetyl-D-galactosamine <-> 30 UDP + 30 H+ + 30 UMP + tcam in the cytosol. TECA4S, no gene assigned.
- ATP + N-Acetyl-beta-D-glucosamine <-> 2-acetamido-2-deoxy-1-O-phosphonato-alpha-D-glucopyranose + ADP + H+ in the cytosol. ATP:N-acetyl-D-glucosamine 1-phosphotransferase (EC 2.7.1.162), encoded by sgn:SGRA_0649.
- Base Q + tRNA guanine <-> tRNA queuine + Guanine in the cytosol. tRNA-guanine:queuine tRNA-ribosyltransferase (EC 2.4.2.29), encoded by psf:PSE_3210 or spv:SPH_2213.
- Aldoxime <-> R-CN + H2O in the cytosol. Acetaldehyde oxime hydro-lyase (EC 4.99.1.5), encoded by noh:G5V57_16060.
- NAD + 4-(Phosphonooxy)-threonine -> NADH + CO2 + 3-Amino-2-oxopropyl phosphate in the cytosol. 4-(phosphonooxy)threonine:NAD oxidoreductase (EC 1.1.1.262), encoded by rhj:HZY79_12550.
- 5beta-Cholestane-3alpha,7alpha,26-triol + NAD <-> 3alpha,7alpha-Dihydroxy-5beta-cholestan-26-al + NADH + H+ in the cytosol. rxn03282 (EC 1.1.1.1), encoded by std:SPPN_10495 or ste:STER_0949.
- cellobiose 6-phoshate + H2O <-> beta-D-Glucose + beta-D-Glucose 6-phosphate in the cytosol. 6-Phospho-Beta-D-Glucosyl-(1->4)-D-Glucose 6-Phosphoglucohydrolase (EC 3.2.1.86), encoded by sni:INV104_02240.
- NADH + H+ + Oxidized glutathione <-> NAD + 2 GSH in the cytosol. glutathione-disulfide reductase (EC 1.8.1.7), encoded by std:SPPN_04015 or llm:llmg_2331.
- GSH + 2-(S-Glutathionyl)acetyl chloride <-> 2-(S-Glutathionyl)acetyl glutathione in the cytosol. 2-(S-Glutathionyl)acetyl chloride:glutathione R-transferase (EC 2.5.1.18), no gene assigned.
- NADP + 6-O-phosphonato-alpha-D-glucopyranose <-> NADPH + H+ + 6-phospho-D-glucono-1-5-lactone in the cytosol. Glucose 6-Phosphate Dehydrogenase (G6P-A) (EC 1.1.1.49), encoded by std:SPPN_06055.
- ATP + D-Fructose <-> ADP + H+ + D-fructose-6-phosphate in the cytosol. Fructokinase (EC 2.7.1.1, 2.7.1.4), encoded by snt:SPT_1659.
- tRNA uridine + C15812 + ATP <-> C15811 + tRNA containing s2U + PPi + AMP in the cytosol. [enzyme]-S-sulfanylcysteine:tRNA-uridine sulfurtransferase(ATP-hydrolysing) (EC 2.8.1.4), encoded by snv:SPNINV200_01180.
- 5-Formyltetrahydrofolate + AH2 + tRNA containing s2U + Glycine <-> A + tRNA containing cnm5s2U + H2O + Tetrahydrofolate in the cytosol. tRNA uridine 5-carboxymethylaminomethyl modification, encoded by mgry:MSR1_30490 or bbay:A4V04_10485 or lsl:LSL_0123 or stv:V470_04910 or sjj:SPJ_0153 or toh:BCB71_09540 or mgz:GCW_03610 or tav:G4V39_07830.
- [Protein]-L-serine + UDP-N-acetylglucosamine <-> [Protein]-3-O-(N-acetyl-D-glucosaminyl)-L-serine + UDP in the cytosol. UDP-N-acetyl-D-glucosamine:protein-O-beta-N-acetyl-D-glucosaminyl transferase (EC 2.4.1.255), encoded by puf:UFO1_2904.
- Cyanoglycoside + H2O <-> Cyanohydrin + D-Glucose in the cytosol. Cyanoglycoside glucohydrolase (EC 3.2.1.21), encoded by noa:BKM31_32915.
- Galactose + D-Glucose -> LACT + H2O in the cytosol. B-Galactosidase (EC 3.2.1.108, 3.2.1.23), encoded by smb:smi_1534 or sgw:D7D53_05520.
- Purine + Ribose 1-phosphate -> Nebularine + Phosphate in the cytosol. Purine-Nucleoside:Phosphate Ribosyltransferase (EC 2.4.2.1), encoded by sgw:D7D53_03290 or smb:smi_0879.
- tRNA(Sec) + ATP + L-Serine <-> L-Seryl-tRNA(Sec) + 2 ADP + PPi + AMP in the cytosol. L-serine:tRNASec ligase (AMP-forming) (EC 6.1.1.11), encoded by smb:smi_1689.
- [tRNA(Ile2)]-cytidine34 + ATP + L-Lysine <-> [tRNA(Ile2)]-lysidine34 + H2O + PPi + AMP in the cytosol. L-lysine:[tRNA(Ile2)]-cytidine34 ligase (AMP-forming) (EC 6.3.4.19), encoded by std:SPPN_00055.
- dATP + 0.5 dCTP + TTP + 0.5 dGTP + 4 ATP + H2O -> DNA replication + 4 ADP + 4 Phosphate + PPi in the cytosol. DNA replication, no gene assigned.
- CDP-1,2-dihexadecanoylglycerol + Glycerol-3-phosphate <-> Phosphatidylglycerophosphate dihexadecanoyl + CMP in the cytosol. Phosphatidylglycerol synthase (n-C16:0) (EC 2.7.8.5), no gene assigned.
- 0.005 Phosphatidylglycerophosphate ditetradecanoyl + 0.005 Phosphatidylglycerophosphate dihexadecanoyl + 0.005 Phosphatidylglycerol dioctadecanoyl + 0.005 Diglucosyl-1,2 dipalmitoylglycerol + 0.005 Diglucosyl-1,2 dimyristoylglycerol + 0.005 Monoglucosyl-1,2 dipalmitoylglycerol + 0.005 Monoglucosyl-1,2 dimyristoylglycerol -> Lipid in the cytosol. Lipid composition, no gene assigned.
- L-alanine-D-glutamate-meso-2,6-diaminoheptanedioate + H2O <-> L-alanine-D-glutamate + meso-2,6-Diaminopimelate in the cytosol. L-alanyl-gamma-D-glutamyl-meso-diaminopimelate hydrolase, no gene assigned.
- L-Aspartate + Phenylpyruvate <-> Oxaloacetate + L-Phenylalanine in the cytosol. L-Aspartate:phenylpyruvate aminotransferase (EC 2.6.1.70), no gene assigned.
- 2 Urea + 2 H2O -> 2 CO2 + 3 NH3 in the cytosol. Urea Amidohydrolase, no gene assigned.
- H+ + strcoa + 1-octadecanoyl-sn-glycerol 3-phosphate <-> 1,2-dioctadecanoyl-sn-glycerol 3-phosphate + CoA in the cytosol. stearoyl-1-acylglycerol-3-phosphate O-acyltransferase (EC 2.3.1.51), no gene assigned.
- cardiolipin tetraoctadecanoyl + H2O <-> 1,2-dioctadecanoyl-sn-glycerol 3-phosphate + Phosphatidylglycerol dioctadecanoyl in the cytosol. cardiolipin hydrolase (periplasm, n-C18:0), no gene assigned.
- 2 Phosphatidylglycerol dioctadecanoyl <-> cardiolipin tetraoctadecanoyl + Glycerol in the cytosol. cardiolipin synthase (periplasmic, n-C18:0), no gene assigned.
- 3-Methyl-2-oxobutanoate -> 2-Oxo-3-hydroxyisovalerate in the cytosol. Dihydroxy-acid dehydratase, mitochondrial, no gene assigned.
- H2O + UDPMurAc(oyl-L-Ala-D-gamma-Glu-L-Lys-D-Ala-D-Ala) <-> UDP-N-acetylmuramoyl-L-alanyl-D-glutamyl-L-lysyl-D-alanine + D-Alanine in the cytosol. UDP-N-acetylmuramoyl-L-alanyl-gamma-D-glutamyl-L-lysyl-D-alanyl-D-alanine carboxypeptidase, no gene assigned.
- H2O + UDP-N-acetylmuramoyl-L-alanyl-D-glutamyl-L-lysyl-D-alanyl-D-alanine <-> UDP-N-acetylmuramoyl-L-alanyl-D-glutamyl-L-lysyl-D-alanine + D-Alanine in the cytosol. Udp-N-Acetylmuramoyl-L-Alanyl-Gamma-D-Glutamyl-L-Lysyl-D-Alanyl-D-Alanine Carboxypeptidase (EC 3.4.17.8), no gene assigned.
- L-Inositol + CDP-1,2-dihexadecanoylglycerol <-> CMP + H+ + 1-Phosphatidyl-myo-inositol in the cytosol. CDP diacylglycerol inositon 3-phosphatidyltransferase, no gene assigned.
- H2O + 1-Phosphatidyl-myo-inositol <-> H+ + Inositol 1-phosphate + 1,2-Diacyl-sn-glycerol dihexadecanoyl in the cytosol. phospholipase C, no gene assigned.
- 1,2-Diacyl-sn-glycerol dihexadecanoyl + UDP-glucose <-> Monoglucosyl-1,2 dipalmitoylglycerol + UDP in the cytosol. palmitoyl-UDP-glucosyltransferase (monoglucosyl), no gene assigned.
- UDP-glucose + Monoglucosyl-1,2 dipalmitoylglycerol <-> Diglucosyl-1,2 dipalmitoylglycerol + UDP in the cytosol. palmitoyl-UDP-glucosyltransferase (diglucosyl), no gene assigned.
- UDP-glucose + 1,2-Diacyl-sn-glycerol ditetradecanoyl <-> UDP + Monoglucosyl-1,2 dimyristoylglycerol in the cytosol. myristoyl-UDP-glucosyltransferase (monoglucosyl), no gene assigned.
- Monoglucosyl-1,2 dimyristoylglycerol + UDP-glucose <-> Diglucosyl-1,2 dimyristoylglycerol + UDP in the cytosol. myristoyl-UDP-glucosyltransferase (diglucosyl), no gene assigned.
- Undecaprenyl-diphospho-N-acetylmuramoyl-(N-acetylglucosamine)-L-alanyl-gamma-D-glutamyl-L-lysyl-D-alanyl-D-alanine + Undecaprenyl-diphospho-N-acetylmuramoyl--N-acetylglucosamine-L-ala-D-glu-meso-2-6-diaminopimeloyl-D-ala-D-ala + 4 ATP + H2O -> generic peptidoglycan (mass) + Bactoprenyl diphosphate + 0.5 D-Alanine + 4 ADP + 4 Phosphate in the cytosol. Peptidoglycan synthesis, no gene assigned.
- 0.05 Teichoic acid + 1.5 generic peptidoglycan (mass) -> Cell Wall polymer in the cytosol. Gram positive cell wall biosynthesis, no gene assigned.
- ATP + UDP-MurNAc + L-alanine-D-glutamate-meso-2,6-diaminoheptanedioate <-> ADP + Phosphate + H+ + UDP-N-acetylmuramoyl-L-alanyl-D-gamma-glutamyl-meso-2-6-diaminopimelate in the cytosol. UDP-N-acetylmuramate:L-alanyl-gamma-D-glutamyl-meso-diaminopimelate ligase, no gene assigned.
- N-Acetyl-beta-D-mannosaminyl-1,4-N-acetyl-D- glucosaminyldiphosphoundecaprenol + CDPglycerol -> CMP + Teichoic acid in the cytosol. Teichoic acid biosynthesis, no gene assigned.
- Protoporphyrin <-> Heme in the cytosol. Ferrochelatase, mitochondrial, no gene assigned.
- 0.5 CTP + 0.5 UTP + 2 ATP + 0.5 GTP + H2O -> RNA transcription + 2 ADP + 2 Phosphate + PPi in the cytosol. RNA transcription, no gene assigned.
- H2O + ATP + 2 NAD + H2S + Dethiobiotin -> 2 NADH + PPi + AMP + 3 H+ + BIOT in the cytosol. Biotin synthase, no gene assigned.
- 0.005 BIOT + 0.005 PAN + 0.005 Pyridoxol + 0.005 Folate + 0.005 Nicotinamide + 0.005 ABEE + 0.005 Riboflavin + 0.005 Thiamin + 0.005 Co2+ + 0.005 Mn2+ + 0.005 Mg + 0.005 Na+ + 0.005 Ca2+ + 0.005 Fe2+ + 0.005 K+ + 0.005 Cl- + 0.005 Acetyl-CoA + 0.0005 CoA + 0.0005 FAD + 0.005 NAD + 0.005 NADH + 0.005 NADP + 0.005 NADPH + 0.005 ATP + 0.005 ADP + 0.5 Phosphate + 0.005 PPi + 0.005 GTP + 0.005 GDP -> Cofactor Pool in the cytosol. Cofactor Pool, no gene assigned.
- <-> ATP + ADP in the cytosol. JM_Cre_737, no gene assigned.
- Dihydromonacolin L -> 11 NADPH + S-Adenosyl-L-methionine + Acetyl-CoA + 10 H+ + 8 Malonyl-CoA in the cytosol. acyl-CoA:malonyl-CoA C-acyltransferase (decarboxylating, oxoacyl- (EC 2.3.1.161), no gene assigned.
- S-Adenosyl-L-methionine + rRNA <-> rRNA containing N2-methylguanine + S-Adenosyl-homocysteine in the cytosol. S-adenosyl-L-methionine:rRNA (guanine-N2-)-methyltransferase (EC 2.1.1.171, 2.1.1.172, 2.1.1.173), encoded by lfm:LF20184_09715 or sgw:D7D53_02770 or lpav:PLANPX_2296 or spnn:T308_09245 or fnu:FN0907 or dsf:UWK_00711 or saca:FFV09_07745 or ome:OLMES_3460 or hol:HORIV_24210.
- Cobalt-precorrin 6B + 2 S-Adenosyl-L-methionine <-> Cobalt-precorrin 8 + CO2 + 2 S-Adenosyl-homocysteine + H+ in the cytosol. precorrin-6Y C5,15-methyltransferase (decarboxylating) (EC 2.1.1.132), encoded by mif:Metin_0155 or metb:AW729_06750.
- tRNA guanine + S-Adenosyl-L-methionine <-> tRNA containing N1-methylguanine + S-Adenosyl-homocysteine + H+ in the cytosol. S-Adenosyl-L-methionine:tRNA (guanine-N1-)-methyltransferase, encoded by sor:SOR_0795 or htu:Htur_2749.
- S-Adenosyl-L-methionine + rRNA <-> rRNA containing N1-methylguanine + S-Adenosyl-homocysteine in the cytosol. S-adenosyl-L-methionine:rRNA (guanine-N1-)-methyltransferase (EC 2.1.1.187, 2.1.1.188, 2.1.1.51), encoded by smb:smi_0136.
- Acetyl-CoA + Carboxybiotin-carboxyl-carrier protein <-> Malonyl-CoA + Holo-[carboxylase] in the cytosol. Acetyl-Coa Carboxylase (Biotin-Dependent) (EC 6.4.1.2), encoded by std:SPPN_02695 or std:SPPN_02700.
- Holo-[carboxylase] + ATP + H2CO3 <-> Carboxybiotin-carboxyl-carrier protein + ADP + Phosphate + H+ in the cytosol. biotin carboxylase (EC 6.3.4.14), encoded by std:SPPN_02690.
- L-Tryptophan + 4-methylthio 2-oxobutyrate -> L-Methionine + p-hydroxyphenylpyruvate in the cytosol. Aminotransferase, no gene assigned.
- Glycerol-3-phosphate + CDP-1,2-ditetradecanoylglycerol <-> CMP + Phosphatidylglycerophosphate ditetradecanoyl in the cytosol. Phosphatidylglycerol synthase (n-C14:0) (EC 2.7.8.5), no gene assigned.
- N2 + 12 Reduced-ferredoxins + 40 H2O + 40 ATP <-> 3 H2 + 12 Oxidized-ferredoxins + 40 ADP + 40 Phosphate + 2 NH3 + 26 H+ in the cytosol. rxn41598_c (EC 1.18.6.2), no gene assigned.